AGORA2 Bacillus cereus F: Steroid metabolism
Organism: Bacillus cereus F
4 reactions and 6 genes.

reaction | equation | compartment | EC | gene rule | PMID
CE5166OR: 3alpha,7alpha,24-trihydroxy-5beta-cholestanoyl-CoA oxidoreductase (NAD) | 25(S)-trihydroxycoprostanoyl-CoA + Nicotinamide adenine dinucleotide <=> 3a,7a-Dihydroxy-5b-24-oxocholestanoyl-CoA + proton + Nicotinamide adenine dinucleotide - reduced | cytosol | - | MW1_RS25130 or WP_016718844.1 | -
CHEAH: cholesterol ester acylhydrolase | Water + cholesterol ester <=> R total 2 position + cholesterol + proton | cytosol | - | MW1_RS12610 | -
DOCTNKI: 11-Deoxycorticosterone ketol-isomerase | 11-deoxycorticosterone <=> 20-Hydroxy-3-oxopregn-4-en-21-al | cytosol | - | MW1_RS15215 or WP_016717932.1 | -
ERGTLOR: ergosterol:NADP+ D24(241)-oxidoreductase | Ergosterol + Nicotinamide adenine dinucleotide phosphate <=> Ergosta-5,7,22,24,(28)-tetraen-3beta-ol + proton + Nicotinamide adenine dinucleotide phosphate - reduced | cytosol | - | WP_000008058.1 | -